mit1002_rast_omegga.mdl (wosnat/alteromonas_curation_feb2025): Pyruvate metabolism
Organism: an organism or community that the file does not name
8 reactions and 9 genes.
The model file names no subsystems; reactions are grouped by the subsystem or pathway that their identifiers have in BiGG, VMH, KEGG or MetaCyc, so a group may be only a fragment of its pathway.

reaction | equation | compartment | EC | gene rule | PMID
rxn00251_c0: phosphate:oxaloacetate carboxy-lyase (adding phosphate;phosphoenolpyruvate-forming) | Phosphate + Oxaloacetate + H+ ⇌ H2O + CO2 + Phosphoenolpyruvate | cytosol | 4.1.1.31 | 3379_gene | -
rxn00145_c0: (S)-Lactate:ferricytochrome-c 2-oxidoreductase | 2 Cytochrome c3+ + L-Lactate ⇌ Pyruvate + 2 H+ + 2 Cytochrome c2+ | cytosol | 1.1.2.3 | 3221_gene and 3602_gene | -
rxn00147_c0: ATP:pyruvate,water phosphotransferase | H2O + ATP + Pyruvate → Phosphate + AMP + Phosphoenolpyruvate + 3 H+ | cytosol | 2.7.9.2 | 1741_gene | -
rxn00227_c0: Acetyl phosphate phosphohydrolase | H2O + Acetylphosphate → Phosphate + Acetate + H+ | cytosol | 3.6.1.7 | 272_gene | -
rxn01274_c0: (R)-S-Lactoylglutathione hydrolase | H2O + (R)-S-Lactoylglutathione → GSH + H+ + D-Lactate | cytosol | 3.1.2.6 | 2409_gene | -
rxn00330_c0: acetyl-CoA:glyoxylate C-acetyltransferase (thioester-hydrolysing, carboxymethyl-forming) | H2O + Acetyl-CoA + Glyoxalate → CoA + H+ + L-Malate | cytosol | 4.1.3.2, 2.3.3.9 | 2735_gene | -
rxn00159_c0: (S)-malate:NAD+ oxidoreductase (decarboxylating) | NAD + L-Malate → NADH + CO2 + Pyruvate | cytosol | 1.1.1.38, 1.1.1.39 | 439_gene | -
rxn00161_c0: (S)-Malate:NADP+ oxidoreductase(oxaloacetate-decarboxylating) | NADP + L-Malate → NADPH + CO2 + Pyruvate | cytosol | 1.1.1.40 | 3548_gene | -